# Cardiolipin Biosynthesis CL(18:0/16:1(9Z)/18:2(9Z,12Z)/18:1(9Z)) (SMP0289615)

Organism: Mus musculus
Category: Metabolite Pathway / Metabolic

## Summary
Cardiolipin (CL) is an important component of the inner mitochondrial membrane where it constitutes about 20% of the total lipid composition. It is essential for the optimal function of numerous enzymes that are involved in mitochondrial energy metabolism (Wikipedia). Cardiolipin biosynthesis occurs mainly in the mitochondria, but there also exists an alternative synthesis route for CDP-diacylglycerol that takes place in the endoplasmic reticulum. This second route may supplement this pathway. All membrane-localized enzymes are coloured dark green in the image. First, dihydroxyacetone phosphate (or glycerone phosphate) from glycolysis is used by the cytosolic enzyme glycerol-3-phosphate dehydrogenase [NAD(+)] to synthesize sn-glycerol 3-phosphate. Second, the mitochondrial outer membrane enzyme glycerol-3-phosphate acyltransferase esterifies an acyl-group to the sn-1 position of sn-glycerol 3-phosphate to form 1-acyl-sn-glycerol 3-phosphate (lysophosphatidic acid or LPA). Third, the enzyme 1-acyl-sn-glycerol-3-phosphate acyltransferase converts LPA into phosphatidic acid (PA or 1,2-diacyl-sn-glycerol 3-phosphate) by esterifying an acyl-group to the sn-2 position of the glycerol backbone. PA is then transferred to the inner mitochondrial membrane to continue cardiolipin synthesis. Fourth, magnesium-dependent phosphatidate cytidylyltransferase catalyzes the conversion of PA into CDP-diacylglycerol. Fifth, CDP-diacylglycerol--glycerol-3-phosphate 3-phosphatidyltransferase synthesizes phosphatidylglycerophosphate (PGP). Sixth, phosphatidylglycerophosphatase and protein-tyrosine phosphatase dephosphorylates PGP to form phosphatidylglycerol (PG). Last, cardiolipin synthase catalyzes the synthesis of cardiolipin by transferring a phosphatidyl group from a second CDP-diacylglycerol to PG. It requires a divalent metal cation cofactor.

## References
PMID 3027100, PMID 3755721, PMID 3015943, PMID 1721057, PMID 16682971, PMID 16141072